Gut microbiome atlas model msp_0772: Inositol phosphate metabolism
Organism: Clostridiales bacterium 1 7 47FAA  & VE202-28 (metagenomic species pangenome msp_0772)
3 reactions.
The model file names no subsystems; reactions are grouped by the subsystem or pathway that their identifiers have in BiGG, VMH, KEGG or MetaCyc, so a group may be only a fragment of its pathway.

1. myo-Inositol 1-phosphate phosphahydrolase (rxn00881), EC 3.1.3.25
   H2O + Inositol 1-phosphate → Phosphate + H+ + L-Inositol  (cytosol)

2. myo-Inositol 4-phosphate phosphahydrolase (rxn00882), EC 3.1.3.25
   H2O + Inositol 4-phosphate → Phosphate + H+ + L-Inositol  (cytosol)

3. 2,4,6/3,5-Pentahydroxycyclohexanone hydro-lyase (rxn02007), EC 4.2.1.44
   2-Inosose → H2O + DKDI  (cytosol)